Halo_GEM_v1 (Halo-GEM): Nucleotide Salvage Pathway
Organism: an organism that the file does not name
95 reactions and 57 genes.

1. Adenylate kinase (ADENYL-KIN-RXN), EC 2.7.4.3
   AMP + ATP <=> 2 ADP  (cytosol)
   Genes: TD01GL003061

2. Adentylate kinase (ITP) (ADK4)
   AMP + ITP <=> ADP + IDP  (cytosol)
   Genes: TD01GL003061

3. Nucleoside-diphosphate kinase (ATP:GDP) (GDPKIN-RXN), EC 2.7.4.6
   ATP + GDP <=> ADP + GTP  (cytosol)
   Genes: TD01GL003061 or TD01GL000661

4. Nucleoside-diphosphate kinase (ATP:UDP) (UDPKIN-RXN), EC 2.7.4.6
   ATP + UDP <=> ADP + UTP  (cytosol)
   Genes: TD01GL003061 or TD01GL000661

5. Nucleoside triphosphate pyrophosphorylase (utp) (RXN-14139), EC 3.6.1.8, 3.6.1.9
   UTP + H2O => diphosphate + H+ + UMP  (cytosol)
   Genes: TD01GL002219 or TD01GL002352

6. 5'-nucleotidase (UMP) (NTD2), EC 3.1.3.5
   UMP + H2O => phosphate + Uridine  (cytosol)
   Genes: TD01GL002927

7. UMP kinase (RXN-12002), EC 2.7.4.14, 2.7.4.22, 2.7.4.4
   ATP + UMP <=> ADP + UDP  (cytosol)
   Genes: TD01GL000525 or TD01GL002003

8. 5'-nucleotidase (UMP) (NTD2pp), EC 3.1.3.5
   UMP + H2O => phosphate + Uridine  (cytosol)
   Genes: TD01GL000254

9. Adentylate kinase (GTP) (RXN-14074), EC 2.7.4.10, 2.7.4.4
   AMP + GTP <=> ADP + GDP  (cytosol)
   Genes: TD01GL003061

10. 5'-nucleotidase (AMP) (AMP-DEPHOSPHORYLATION-RXN), EC 3.1.3.5
   AMP + H2O => adenosine + phosphate  (cytosol)
   Genes: TD01GL000254

11. Adenosine kinase (ADNK1), EC 2.7.1.20, 2.7.1.74
   adenosine + ATP => ADP + AMP + H+  (cytosol)
   Genes: TD01GL003061

12. Purine-nucleoside phosphorylase (Adenosine) (ADENPHOSPHOR-RXN), EC 2.4.2.1
   adenosine + phosphate <=> adenine + alpha-D-ribose-1-phosphate  (cytosol)
   Genes: TD01GL000923

13. Purine-nucleoside phosphorylase (Deoxyadenosine) (DEOXYADENPHOSPHOR-RXN), EC 2.4.2.1
   2'-deoxyadenosine + phosphate <=> adenine + 2-deoxy-alpha-D-ribose 1-phosphate  (cytosol)
   Genes: TD01GL000923

14. Adenine phosphoribosyltransferase (ADENPRIBOSYLTRAN-RXN), EC 2.4.2.7, 2.4.2.8
   adenine + 5-phospho-alpha-D-ribose 1-diphosphate => AMP + diphosphate  (cytosol)
   Genes: TD01GL001666

15. Deoxyuridine phosphorylase (URA-PHOSPH-RXN), EC 2.4.2.1, 2.4.2.2, 2.4.2.3, 2.4.2.4
   2'-deoxyuridine + phosphate <=> 2-deoxy-alpha-D-ribose 1-phosphate + uracil  (cytosol)
   Genes: TD01GL000925 or TD01GL000923

16. Thymidine phosphorylase (THYM-PHOSPH-RXN), EC 2.4.2.2, 2.4.2.4
   phosphate + thymidine <=> 2-deoxy-alpha-D-ribose 1-phosphate + thymine  (cytosol)
   Genes: TD01GL000925

17. Purine-nucleoside phosphorylase (Deoxyinosine) (DEOXYINOPHOSPHOR-RXN), EC 2.4.2.1, 2.4.2.4
   2'-deoxyinosine + phosphate <=> 2-deoxy-alpha-D-ribose 1-phosphate + hypoxanthine  (cytosol)
   Genes: TD01GL000923

18. Purine-nucleoside phosphorylase (Deoxyguanosine) (DEOXYGUANPHOSPHOR-RXN), EC 2.4.2.1, 2.4.2.4
   2'-deoxyguanosine + phosphate <=> 2-deoxy-alpha-D-ribose 1-phosphate + guanine  (cytosol)
   Genes: TD01GL000923

19. Guanine phosphoribosyltransferase (GUANPRIBOSYLTRAN-RXN), EC 2.4.2.22, 2.4.2.7, 2.4.2.8
   guanine + 5-phospho-alpha-D-ribose 1-diphosphate => GMP + diphosphate  (cytosol)
   Genes: TD01GL001667

20. 5'-nucleotidase (GMP) (RXN-7609), EC 3.1.3.5
   GMP + H2O => guanosine + phosphate  (cytosol)
   Genes: TD01GL000254 or TD01GL002562

21. Purine-nucleoside phosphorylase (Guanosine) (RXN0-5199), EC 2.4.2.1, 2.4.2.15
   guanosine + phosphate <=> guanine + alpha-D-ribose-1-phosphate  (cytosol)
   Genes: TD01GL000923

22. Guanine deaminase (GUANINE-DEAMINASE-RXN), EC 3.5.4.3
   guanine + H+ + H2O => ammonium + xanthine  (cytosol)
   Genes: TD01GL000346 or TD01GL001709

23. Xanthine phosphoribosyltransferase (XANPRIBOSYLTRAN-RXN), EC 2.4.2.22, 2.4.2.8
   5-phospho-alpha-D-ribose 1-diphosphate + xanthine => diphosphate + XMP  (cytosol)
   Genes: TD01GL001667

24. 5'-nucleotidase (XMP) (XMPXAN-RXN), EC 3.1.3.5
   H2O + XMP => phosphate + xanthosine  (cytosol)
   Genes: TD01GL000254

25. Xanthine dehydrogenase (XAND), EC 1.17.1.4
   NAD+ + H2O + xanthine => NADH + H+ + urate  (cytosol)
   Genes: TD01GL000347 and TD01GL000348 and TD01GL001712

26. Purine-nucleoside phosphorylase (Inosine) (INOPHOSPHOR-RXN), EC 2.4.2.1, 2.4.2.15
   inosine + phosphate <=> hypoxanthine + alpha-D-ribose-1-phosphate  (cytosol)
   Genes: TD01GL000923

27. Hypoxanthine phosphoribosyltransferase (Hypoxanthine) (HYPOXANPRIBOSYLTRAN-RXN), EC 2.4.2.8
   hypoxanthine + 5-phospho-alpha-D-ribose 1-diphosphate => IMP + diphosphate  (cytosol)
   Genes: TD01GL001667

28. 5'-nucleotidase (IMP) (RXN-7607), EC 3.1.3.5, 3.1.3.99
   IMP + H2O => inosine + phosphate  (cytosol)
   Genes: TD01GL000254 or TD01GL002562

29. Hypoxanthine dehydrogenase (HXAND), EC 1.17.1.4
   hypoxanthine + NAD+ + H2O => NADH + H+ + xanthine  (cytosol)
   Genes: TD01GL000347 and TD01GL000348 and TD01GL001712

30. Guanylate kinase (GMP:ATP) (GUANYL-KIN-RXN), EC 2.7.4.8
   ATP + GMP <=> ADP + GDP  (cytosol)
   Genes: TD01GL003753

31. Uracil phosphoribosyltransferase (URACIL-PRIBOSYLTRANS-RXN), EC 2.4.2.9
   5-phospho-alpha-D-ribose 1-diphosphate + uracil => diphosphate + UMP  (cytosol)
   Genes: TD01GL001669

32. Dihydrouracil dehydrogenase (NAD) (DURADx), EC 1.3.1.1
   5,6-dihydrouracil + NAD+ <=> NADH + H+ + uracil  (cytosol)
   Genes: TD01GL003346 and TD01GL003347

33. Adenosine deaminase (ADENODEAMIN-RXN), EC 3.5.4.4
   adenosine + H+ + H2O => ammonium + inosine  (cytosol)
   Genes: TD01GL001707

34. 5'-nucleotidase (CMP) (NTD4), EC 3.1.3.5, 3.1.3.91
   CMP + H2O => cytidine + phosphate  (cytosol)
   Genes: TD01GL002927

35. Pyruvate kinase(3) (PYK3), EC 2.7.1.40
   GDP + phosphoenolpyruvate + H+ => GTP + pyruvate  (cytosol)
   Genes: TD01GL003014

36. Pyruvate kinase(2) (PYK2), EC 2.7.1.40
   phosphoenolpyruvate + H+ + UDP => pyruvate + UTP  (cytosol)
   Genes: TD01GL003014

37. Nicotinate-nucleotide adenylyltransferase (NICONUCADENYLYLTRAN-RXN), EC 2.7.7.1, 2.7.7.18
   ATP + beta-nicotinate D-ribonucleotide + H+ <=> nicotinate adenine dinucleotide + diphosphate  (cytosol)
   Genes: TD01GL001560

38. Nucleoside triphosphate pyrophosphorylase (gtp) (NTPP2), EC 3.6.1.-, 3.6.1.8, 3.6.1.9
   GTP + H2O => GMP + diphosphate + H+  (cytosol)
   Genes: TD01GL002219

39. Nucleoside triphosphate pyrophosphorylase (atp) (ATP-PYROPHOSPHATASE-RXN), EC 3.6.1.8, 3.6.1.9
   ATP + H2O => AMP + diphosphate + H+  (cytosol)
   Genes: TD01GL002219 or TD01GL002983

40. Nucleoside triphosphate tripolyhydrolase (NTPTP2)
   GTP + H2O => guanosine + triphosphate  (cytosol)
   Genes: TD01GL000042

41. Ap5A hydrolase (AP5AH), EC 3.6.1.61
   P1,P5-Bis(5'-adenosyl) pentaphosphate + H2O => ADP + ATP + 2 H+  (cytosol)
   Genes: TD01GL002911

42. Gp4G hydrolase (GP4GH)
   P1,P4-Bis(5'-guanosyl) tetraphosphate + H2O => 2 GDP + 2 H+  (cytosol)
   Genes: TD01GL002911

43. Cytidylate kinase (CMP) (RXN-11832), EC 2.7.4.14, 2.7.4.25
   ATP + CMP <=> ADP + CDP  (cytosol)
   Genes: TD01GL002003

44. Nucleoside-diphosphate kinase (ATP:CDP) (CDPKIN-RXN), EC 2.7.4.6
   ATP + CDP <=> ADP + CTP  (cytosol)
   Genes: TD01GL003061 or TD01GL000661

45. Nucleoside triphosphate pyrophosphorylase (ctp) (NTPP4), EC 3.6.1.65, 3.6.1.8, 3.6.1.9
   CTP + H2O => CMP + diphosphate + H+  (cytosol)
   Genes: TD01GL002219

46. Nucleoside-triphosphatase (CTP) (NTP5), EC 3.6.1.15, 3.6.1.5
   CTP + H2O => CDP + H+ + phosphate  (cytosol)
   Genes: TD01GL002384

47. Pyruvate kinase(4) (PYK4), EC 2.7.1.40
   CDP + phosphoenolpyruvate + H+ => CTP + pyruvate  (cytosol)
   Genes: TD01GL003014

48. Ribonucleoside-diphosphate reductase (CDP) (glutaredoxin) (RNDR3b)
   CDP + Glutaredoxin (reduced) => dCDP + H2O + Glutaredoxin (oxidized)  (cytosol)
   Genes: (TD01GL001908 and TD01GL002249 and TD01GL002250) or (TD01GL001265 and TD01GL002249 and TD01GL002250)

49. Nucleoside-diphosphate kinase (ATP:dCDP) (DCDPKIN-RXN), EC 2.7.4.6
   ATP + dCDP <=> ADP + dCTP  (cytosol)
   Genes: TD01GL003061 or TD01GL000661

50. Nucleoside triphosphate pyrophosphorylase (dctp) (NTPP3), EC 3.6.1.12, 3.6.1.65, 3.6.1.9
   dCTP + H2O => dCMP + diphosphate + H+  (cytosol)
   Genes: TD01GL002219

51. 5'-nucleotidase (dCMP) (NTD3), EC 3.1.3.5, 3.1.3.89
   dCMP + H2O => Deoxycytidine + phosphate  (cytosol)
   Genes: TD01GL002927

52. Cytidylate kinase (dCMP) (RXN-7913), EC 2.7.4.13, 2.7.4.14, 2.7.4.25
   ATP + dCMP <=> ADP + dCDP  (cytosol)
   Genes: TD01GL002003

53. 5'-nucleotidase (dCMP) (NTD3pp), EC 3.1.3.5, 3.1.3.89
   dCMP + H2O => Deoxycytidine + phosphate  (cytosol)
   Genes: TD01GL000254

54. ADPribose diphosphatase (ADPRDP), EC 3.6.1.13
   ADP-D-ribose + H2O => AMP + Alpha-D-Ribose 5-phosphate + 2 H+  (cytosol)
   Genes: TD01GL002419 or TD01GL002563

55. Cytosine deaminase (CYTDEAM-RXN), EC 3.5.4.1
   cytosine + H+ + H2O => ammonium + uracil  (cytosol)
   Genes: TD01GL003351

56. Nucleoside-triphosphatase (ITP) (NTP10), EC 3.6.1.-, 3.6.1.5
   ITP + H2O => IDP + H+ + phosphate  (cytosol)
   Genes: TD01GL002384

57. Nucleoside-triphosphatase (GTP) (periplasm) (RXN0-5462), EC 3.6.1.15, 3.6.1.5, 3.6.5.1, 3.6.5.2, 3.6.5.3, 3.6.5.4, 3.6.5.5, 3.6.5.6
   GTP + H2O => GDP + H+ + phosphate  (cytosol)
   Genes: TD01GL003340 or TD01GL002384 or TD01GL000170 or TD01GL002227 or TD01GL002375 or TD01GL002955 or TD01GL000185 or TD01GL002230 or TD01GL000186 or TD01GL000653

58. 5'-nucleotidase (CMP) (NTD4pp), EC 3.1.3.5, 3.1.3.91
   CMP + H2O => cytidine + phosphate  (cytosol)
   Genes: TD01GL000254

59. Ribonucleoside-diphosphate reductase (GDP) (glutaredoxin) (RNDR2b)
   GDP + Glutaredoxin (reduced) => dGDP + H2O + Glutaredoxin (oxidized)  (cytosol)
   Genes: (TD01GL001908 and TD01GL002249 and TD01GL002250) or (TD01GL001265 and TD01GL002249 and TD01GL002250)

60. Nucleoside-diphosphate kinase (ATP:dGDP) (DGDPKIN-RXN), EC 2.7.4.6
   ATP + dGDP <=> ADP + dGTP  (cytosol)
   Genes: TD01GL003061 or TD01GL000661

61. Nucleoside triphosphate pyrophosphorylase (dgtp) (NTPP1), EC 3.6.1.-, 3.6.1.19, 3.6.1.9
   dGTP + H2O => dGMP + diphosphate + H+  (cytosol)
   Genes: TD01GL002219

62. 5'-nucleotidase (dGMP) (RXN-14142), EC 3.1.3.5, 3.1.3.89
   dGMP + H2O => 2'-deoxyguanosine + phosphate  (cytosol)
   Genes: TD01GL000254 or TD01GL002927

63. Deoxyguanylate kinase (dGMP:ATP) (GMKALT-RXN), EC 2.7.4.12, 2.7.4.13, 2.7.4.8
   ATP + dGMP <=> ADP + dGDP  (cytosol)
   Genes: TD01GL003753

64. Nucleoside triphosphate tripolyhydrolase (NTPTP1), EC 3.1.5.1
   dGTP + H2O => 2'-deoxyguanosine + triphosphate  (cytosol)
   Genes: TD01GL000042

65. Ribonucleoside-diphosphate reductase (UDP) (glutaredoxin) (RNDR4b)
   UDP + Glutaredoxin (reduced) => dUDP + H2O + Glutaredoxin (oxidized)  (cytosol)
   Genes: (TD01GL001908 and TD01GL002249 and TD01GL002250) or (TD01GL001265 and TD01GL002249 and TD01GL002250)

66. Nucleoside-diphosphate kinase (ATP:dUDP) (DUDPKIN-RXN), EC 2.7.4.6
   ATP + dUDP <=> ADP + dUTP  (cytosol)
   Genes: TD01GL003061 or TD01GL000661

67. DUTP diphosphatase (DUTP-PYROP-RXN), EC 3.6.1.-, 3.6.1.23, 3.6.1.9
   dUTP + H2O => dUMP + diphosphate + H+  (cytosol)
   Genes: TD01GL000505

68. 5'-nucleotidase (dUMP) (NTD1), EC 3.1.3.5, 3.1.3.89
   dUMP + H2O => 2'-deoxyuridine + phosphate  (cytosol)
   Genes: TD01GL002927

69. Thymidylate synthase (THYMIDYLATESYN-RXN), EC 2.1.1.45
   dUMP + 5-10-Methylenetetrahydrofolate => 7,8-dihydrofolate monoglutamate + dTMP  (cytosol)
   Genes: TD01GL002540

70. 5'-nucleotidase (dTMP) (NTD5), EC 3.1.3.35, 3.1.3.5, 3.1.3.89
   dTMP + H2O => phosphate + thymidine  (cytosol)
   Genes: TD01GL002927

71. DTMP kinase (DTMPKI-RXN), EC 2.7.4.12, 2.7.4.13, 2.7.4.9
   ATP + dTMP <=> ADP + dTDP  (cytosol)
   Genes: TD01GL002262

72. Nucleoside-diphosphate kinase (ATP:dTDP) (DTDPKIN-RXN), EC 2.7.4.6
   ATP + dTDP <=> ADP + dTTP  (cytosol)
   Genes: TD01GL003061 or TD01GL000661

73. Nucleoside triphosphate pyrophosphorylase (dttp) (RXN0-5107), EC 3.6.1.19, 3.6.1.9
   dTTP + H2O => diphosphate + H+ + dTMP  (cytosol)
   Genes: TD01GL002219 or TD01GL002352

74. 5'-nucleotidase (dTMP) (NTD5pp), EC 3.1.3.35, 3.1.3.5, 3.1.3.89
   dTMP + H2O => phosphate + thymidine  (cytosol)
   Genes: TD01GL000254

75. RE2954 (PYK6)
   phosphoenolpyruvate + H+ + dTDP => pyruvate + dTTP  (cytosol)
   Genes: TD01GL003014

76. 5'-nucleotidase (dUMP) (NTD1pp), EC 3.1.3.5, 3.1.3.89
   dUMP + H2O => 2'-deoxyuridine + phosphate  (cytosol)
   Genes: TD01GL000254

77. Ribonucleoside-diphosphate reductase (ADP) (glutaredoxin) (RNDR1b)
   ADP + Glutaredoxin (reduced) => dADP + H2O + Glutaredoxin (oxidized)  (cytosol)
   Genes: (TD01GL001908 and TD01GL002249 and TD01GL002250) or (TD01GL001265 and TD01GL002249 and TD01GL002250)

78. Nucleoside-diphosphate kinase (ATP:dADP) (DADPKIN-RXN), EC 2.7.4.6
   ATP + dADP <=> ADP + dATP  (cytosol)
   Genes: TD01GL003061 or TD01GL000661

79. Nucleoside triphosphate pyrophosphorylase (datp) (NTPP5), EC 3.6.1.19, 3.6.1.9
   dATP + H2O => DAMP + diphosphate + H+  (cytosol)
   Genes: TD01GL002219

80. Deoxyadenylate kinase (DADK), EC 2.7.4.11, 2.7.4.13, 2.7.4.3
   ATP + DAMP <=> ADP + dADP  (cytosol)
   Genes: TD01GL003061

81. 5'-nucleotidase (dAMP) (NTD6), EC 3.1.3.5, 3.1.3.89
   DAMP + H2O => 2'-deoxyadenosine + phosphate  (cytosol)
   Genes: TD01GL002927

82. Deoxyadenosine deaminase (ADDALT-RXN), EC 3.5.4.4
   2'-deoxyadenosine + H+ + H2O => ammonium + 2'-deoxyinosine  (cytosol)
   Genes: TD01GL001707

83. 5'-nucleotidase (dAMP) (NTD6pp), EC 3.1.3.5, 3.1.3.89
   DAMP + H2O => 2'-deoxyadenosine + phosphate  (cytosol)
   Genes: TD01GL000254

84. Nucleoside triphosphate pyrophosphorylase (ditp) (RXN0-1602), EC 3.6.1.-, 3.6.1.66
   dITP + H2O => dIMP + diphosphate + H+  (cytosol)
   Genes: TD01GL003809

85. 5'-nucleotidase (dIMP) (NTD12)
   dIMP + H2O => 2'-deoxyinosine + phosphate  (cytosol)
   Genes: TD01GL002927 or TD01GL002562

86. 5'-nucleotidase (dIMP) (periplasm) (NTD12pp)
   dIMP + H2O => 2'-deoxyinosine + phosphate  (cytosol)
   Genes: TD01GL000254

87. Nucleoside triphosphate pyrophosphorylase (xtp) (RXN0-1603), EC 3.6.1.-, 3.6.1.66
   H2O + XTP => diphosphate + H+ + XMP  (cytosol)
   Genes: TD01GL003809

88. Nucleoside triphosphate pyrophosphorylase (itp) (RXN0-6382), EC 3.6.1.-, 3.6.1.8, 3.6.1.9
   ITP + H2O => IMP + diphosphate + H+  (cytosol)
   Genes: TD01GL003809

89. 3',5'-cyclic-nucleotide phosphodiesterase (RXN0-5038), EC 3.1.4.17, 3.1.4.53
   cyclic-AMP + H2O => AMP + H+  (cytosol)
   Genes: TD01GL002417 or TD01GL003501

90. 3',5'-cyclic-nucleotide phosphodiesterase (PDE4), EC 3.1.4.17, 3.1.4.35
   3',5'-Cyclic GMP + H2O => GMP + H+  (cytosol)
   Genes: TD01GL003501

91. Malonic semialdehyde reductase (RXN-8974), EC 1.1.1.-, 1.1.1.298
   3-oxopropanoate + NADPH + H+ => 3-hydroxypropanoate + NADP+  (cytosol)
   Genes: TD01GL000893 or TD01GL002429

92. Diguanylate cyclase (DGUNC)
   2 GTP => 2 diphosphate + Cyclic diguanosine monophosphate  (cytosol)
   Genes: TD01GL003604 or TD01GL002860

93. Linear diguanylate phosphodiesterase (LDGUNPD)
   5'-phosphoguanylyl(3'rarr5')guanosine + H2O => 2 GMP + H+  (cytosol)
   Genes: TD01GL003485

94. Ap4A synthetase (RXN0-5208), EC 2.7.7.-
   2 ATP + H+ => bis(5'-adenosyl) tetraphosphate + diphosphate  (cytosol)
   Genes: TD01GL000483

95. Ap4A hydrolase (3.6.1.41-RXN), EC 3.6.1.41
   bis(5'-adenosyl) tetraphosphate + H2O => 2 ADP + 2 H+  (cytosol)
   Genes: TD01GL002911